A KEGG organism pathway
Organism: Salinibacter ruber DSM 13855 (Prokaryotes > Bacteria > Rhodothermota > Salinibacter)
The steps and any description are KEGG's general ones. This genome's genes are matched to them by orthology.

[Reaction sequence 1 (genes listed for only part of it)]
Step 1: Sulfate => Adenylyl sulfate. ATP + Sulfate <=> Diphosphate + Adenylyl sulfate (R00529, EC 2.7.7.4). Catalysed by bifunctional enzyme CysN/CysC: SRU_0581; sulfate adenylyltransferase subunit 2: cysD (SRU_0580).
Step 2: Adenylyl sulfate => 3'-Phosphoadenylyl sulfate. ATP + Adenylyl sulfate <=> ADP + 3'-Phosphoadenylyl sulfate (R00509, EC 2.7.1.25). Catalysed by bifunctional enzyme CysN/CysC: SRU_0581.
Step 3: 3'-Phosphoadenylyl sulfate => Sulfite. Thioredoxin + 3'-Phosphoadenylyl sulfate <=> Thioredoxin disulfide + Sulfite + Adenosine 3',5'-bisphosphate (R02021, EC 1.8.4.8). Catalysed by phosphoadenosine phosphosulfate reductase: cysH (SRU_0422).
Step 4: Sulfite => Hydrogen sulfide. Reaction R00858 or R00859. No gene is listed for this step.

The pathway described above: Sulfur cycle - Salinibacter ruber DSM 13855
KEGG pathway sru01320
Class: Pathway map
